Peptide metabolism in Enterococcus faecium 505
Subsystem of AGORA2 Enterococcus faecium 505, a genome-scale metabolic model of Enterococcus faecium 505, version 2.01. It holds 18 reactions and 3 genes.

1. Hydrolysis of L-alanyl-L-aspartate (ALAASP1c), EC 3.4.11.23
   L-alanyl-L-aspartate + Water <-> L-alanine + L-aspartate  (cytosol)
   Genes: HMPREF1348_RS15065 or HMPREF1348_RS15310 or HMPREF1348_RS10145

2. Hydrolysis of L-alanyl-L-glutamine (ALAGLN1c), EC 3.4.11.23
   L-alanyl-L-glutamine + Water <-> L-alanine + L-glutamine  (cytosol)
   Genes: HMPREF1348_RS15065 or HMPREF1348_RS15310 or HMPREF1348_RS10145

3. Hydrolysis of L-alanyl-L-glutamate (ALAGLU1c), EC 3.4.11.23
   L-alanyl-L-glutamate + Water <-> L-alanine + L-glutamate  (cytosol)
   Genes: HMPREF1348_RS15065 or HMPREF1348_RS15310 or HMPREF1348_RS10145

4. Hydrolysis of L-alanylglycine (ALAGLY1c), EC 3.4.11.23
   L-alanylglycine + Water <-> L-alanine + Glycine  (cytosol)
   Genes: HMPREF1348_RS15065 or HMPREF1348_RS15310 or HMPREF1348_RS10145

5. Hydrolysis of L-alanyl-L-histidine (ALAHIS1c), EC 3.4.11.23
   L-alanyl-L-histidine + Water <-> L-alanine + L-histidine  (cytosol)
   Genes: HMPREF1348_RS15065 or HMPREF1348_RS15310 or HMPREF1348_RS10145

6. Hydrolysis of L-alanyl-L-leucine (ALALEU1c), EC 3.4.11.23
   L-alanyl-L-leucine + Water <-> L-alanine + L-leucine  (cytosol)
   Genes: HMPREF1348_RS15065 or HMPREF1348_RS15310 or HMPREF1348_RS10145

7. Hydrolysis of L-alanyl-L-threonine (ALATHR1c), EC 3.4.11.23
   L-alanyl-L-threonine + Water <-> L-alanine + L-threonine  (cytosol)
   Genes: HMPREF1348_RS15065 or HMPREF1348_RS15310 or HMPREF1348_RS10145

8. Hydrolysis of L-methionyl-L-alanine (METALA1c), EC 3.4.11.23
   Water + L-methionyl-L-alanine <-> L-alanine + L-methionine  (cytosol)
   Genes: HMPREF1348_RS15065 or HMPREF1348_RS15310 or HMPREF1348_RS10145

9. Hydrolysis of Glycyl-L-methionine (GLYMET1c), EC 3.4.11.23
   Glycyl-L-methionine + Water <-> Glycine + L-methionine  (cytosol)
   Genes: HMPREF1348_RS15065 or HMPREF1348_RS15310 or HMPREF1348_RS10145

10. Hydrolysis of Glycyl-L-asparagine (GLYASN1c), EC 3.4.11.23
   Glycyl-L-asparagine + Water <-> L-asparagine + Glycine  (cytosol)
   Genes: HMPREF1348_RS15065 or HMPREF1348_RS15310 or HMPREF1348_RS10145

11. Hydrolysis of Glycyl-L-aspartate (GLYASP1c), EC 3.4.11.23
   Glycyl-L-aspartate + Water <-> L-aspartate + Glycine  (cytosol)
   Genes: HMPREF1348_RS15065 or HMPREF1348_RS15310 or HMPREF1348_RS10145

12. Hydrolysis of Glycyl-L-glutamine (GLYGLN1c), EC 3.4.11.23
   Glycyl-L-glutamine + Water <-> L-glutamine + Glycine  (cytosol)
   Genes: HMPREF1348_RS15065 or HMPREF1348_RS15310 or HMPREF1348_RS10145

13. Hydrolysis of Glycyl-L-glutamate (GLYGLU1c), EC 3.4.11.23
   Glycyl-L-glutamate + Water <-> L-glutamate + Glycine  (cytosol)
   Genes: HMPREF1348_RS15065 or HMPREF1348_RS15310 or HMPREF1348_RS10145

14. Hydrolysis of Glycylleucine (GLYLEUHYDROc), EC 3.4.11.2
   Glycylleucine + Water <-> Glycine + L-leucine  (cytosol)
   Genes: HMPREF1348_RS15065 or HMPREF1348_RS15310 or HMPREF1348_RS10145

15. Hydrolysis of Glycylphenylalanine (GLYPHEHYc), EC 3.4.11.2
   Glycylphenylalanine + Water <-> Glycine + L-phenylalanine  (cytosol)
   Genes: HMPREF1348_RS15065 or HMPREF1348_RS15310 or HMPREF1348_RS10145

16. Hydrolysis of Prolylglycine (GLYPROPRO1c), EC 3.4.13.18
   Glycylproline + Water <-> Glycine + L-proline  (cytosol)
   Genes: HMPREF1348_RS15065 or HMPREF1348_RS15310 or HMPREF1348_RS10145

17. Hydrolysis of Glycyl-L-tyrosine (GLYTYR1c), EC 3.4.11.23
   Glycyl-L-tyrosine + Water <-> Glycine + L-tyrosine  (cytosol)
   Genes: HMPREF1348_RS15065 or HMPREF1348_RS15310 or HMPREF1348_RS10145

18. Gly-Cys aminopeptidase (AMPTASEGC)
   Gly-Cys + Water -> L-cysteine + Glycine  (cytosol)
   Genes: HMPREF1348_RS15065 or HMPREF1348_RS15310 or HMPREF1348_RS10145

Genes: HMPREF1348_RS15065, HMPREF1348_RS15310, HMPREF1348_RS10145